Lactobacillus paracasei subsp. paracasei JCM 8130 (Tjmoutinho/Lactobacillus): Nicotinate and nicotinamide metabolism
Organism: Lacticaseibacillus paracasei subsp. paracasei ATCC 25302 = DSM 5622 = JCM 8130
10 reactions and 9 genes.
The model file names no subsystems; reactions are grouped by the subsystem or pathway that their identifiers have in BiGG, VMH, KEGG or MetaCyc, so a group may be only a fragment of its pathway.

1. N-Ribosylnicotinamide:orthophosphate ribosyltransferase, EC 2.4.2.1
   Phosphate + N-Ribosylnicotinamide <-> H+ + Nicotinamide + Ribose 1-phosphate  (cytosol)
   Genes: 1226298_._3_._peg_._275

2. Nicotinamide amidohydrolase, EC 3.5.1.19, 3.5.1.4
   H2O + Nicotinamide -> NH3 + Niacin  (cytosol)
   Genes: 1226298_._3_._peg_._2834

3. Nicotinate D-ribonucleoside:orthophosphate ribosyltransferase, EC 2.4.2.1
   Phosphate + Nicotinate D-ribonucleoside <-> H+ + Niacin + Ribose 1-phosphate  (cytosol)
   Genes: 1226298_._3_._peg_._275

4. Nicotinate D-ribonucleotide:diphosphate phosphoribosyltransferase, EC 2.4.2.11
   PPi + Nicotinate ribonucleotide <-> PRPP + Niacin  (cytosol)
   Genes: 1226298_._3_._peg_._1784 or 1226298_._3_._peg_._2833

5. Nicotinate-nucleotide:pyrophosphate phosphoribosyltransferase (carboxylating), EC 2.4.2.19
   H+ + PRPP + Quinolinate -> CO2 + PPi + Nicotinate ribonucleotide  (cytosol)
   Genes: 1226298_._3_._peg_._1088

6. ATP:nicotinamide-nucleotide adenylyltransferase, EC 2.7.7.1, 2.7.7.18
   ATP + Nicotinate ribonucleotide <-> PPi + Deamido-NAD  (cytosol)
   Genes: 1226298_._3_._peg_._1668 or 1226298_._3_._peg_._1668

7. deamido-NAD+:ammonia ligase (AMP-forming), EC 6.3.1.5, 6.3.5.1
   ATP + NH3 + Deamido-NAD -> NAD + PPi + AMP + 2 H+  (cytosol)
   Genes: 1226298_._3_._peg_._1781

8. ATP:N-ribosylnicotinamide 5'-phosphotransferase, EC 2.7.1.22
   ATP + N-Ribosylnicotinamide <-> ADP + H+ + Nicotinamide ribonucleotide  (cytosol)
   Genes: 1226298_._3_._peg_._1550

9. ATP:nicotinamide-nucleotide adenylyltransferase, EC 2.7.7.1, 2.7.7.18
   ATP + Nicotinamide ribonucleotide <-> NAD + PPi  (cytosol)
   Genes: 1226298_._3_._peg_._1668

10. ATP:NAD+ 2'-phosphotransferase, EC 2.7.1.23
   ATP + NAD <-> NADP + ADP + H+  (cytosol)
   Genes: 1226298_._3_._peg_._872

Genes: 1226298_._3_._peg_._1088, 1226298_._3_._peg_._2834, 1226298_._3_._peg_._1668, 1226298_._3_._peg_._275, 1226298_._3_._peg_._1784, 1226298_._3_._peg_._2833, 1226298_._3_._peg_._1550, 1226298_._3_._peg_._872, 1226298_._3_._peg_._1781